A KEGG organism pathway
Organism: Campylobacter coli RM4661 (Prokaryotes > Bacteria > Campylobacterota > Campylobacter)
Projected from a reference pathway through KEGG orthologs, so not all of it need apply to this organism.

Reactions:
- L-Glutamate <=> Ammonia + 2-Oxoglutarate. L-Glutamate + NADP+ + H2O <=> 2-Oxoglutarate + Ammonia + NADPH + H+ (R00248, EC 1.4.1.13). Catalysed by glutamate synthase (NADPH) large chain: YSS_00060; glutamate synthase (NADPH) small chain: YSS_00065.
- L-Glutamine + 2-Oxoglutarate => L-Glutamate. 2 L-Glutamate + NADP+ <=> L-Glutamine + 2-Oxoglutarate + NADPH + H+ (R00114, EC 1.4.1.13). Catalysed by glutamate synthase (NADPH) large chain: YSS_00060; glutamate synthase (NADPH) small chain: YSS_00065.
- L-Glutamate => L-Glutamine. ATP + L-Glutamate + Ammonia <=> ADP + Orthophosphate + L-Glutamine (R00253, EC 6.3.1.2). Catalysed by glutamine synthetase: glnA (YSS_03235).
- L-Glutamine => Ammonia + L-Glutamate. L-Glutamine + H2O <=> L-Glutamate + Ammonia (R00256, EC 3.5.1.2, 6.3.5.5). Catalysed by carbamoyl-phosphate synthase large subunit: YSS_01155; carbamoyl-phosphate synthase small subunit: YSS_07975; phosphoribosylformylglycinamidine synthase subunit PurQ / glutaminase: YSS_02385.
- L-Glutamine => Carbamoyl phosphate. 2 ATP + L-Glutamine + HCO3- + H2O <=> 2 ADP + Orthophosphate + L-Glutamate + Carbamoyl phosphate (R00575, EC 6.3.5.5). Catalysed by carbamoyl-phosphate synthase large subunit: YSS_01155; carbamoyl-phosphate synthase small subunit: YSS_07975.
- L-Glutamine => D-Glucosamine 6-phosphate. L-Glutamine + D-Fructose 6-phosphate <=> L-Glutamate + D-Glucosamine 6-phosphate (R00768, EC 2.6.1.16). Catalysed by glutamine---fructose-6-phosphate transaminase (isomerizing): YSS_07400.
- L-Glutamine => 5-Phosphoribosylamine. 5-Phosphoribosylamine + Diphosphate + L-Glutamate <=> L-Glutamine + 5-Phospho-alpha-D-ribose 1-diphosphate + H2O (R01072, EC 2.4.2.14). Catalysed by amidophosphoribosyltransferase: YSS_08610.
- (S)-1-Pyrroline-5-carboxylate <=> L-Glutamate. (S)-1-Pyrroline-5-carboxylate + NAD+ + 2 H2O <=> L-Glutamate + NADH + H+ (R00707, EC 1.2.1.88). Catalysed by RHH-type transcriptional regulator, proline utilization regulon repressor / proline dehydrogenase / delta 1-pyrroline-5-carboxylate dehydrogenase: YSS_08020.
- (S)-1-Pyrroline-5-carboxylate <=> L-Glutamate. (S)-1-Pyrroline-5-carboxylate + NADP+ + 2 H2O <=> L-Glutamate + NADPH + H+ (R00708, EC 1.2.1.88). Catalysed by RHH-type transcriptional regulator, proline utilization regulon repressor / proline dehydrogenase / delta 1-pyrroline-5-carboxylate dehydrogenase: YSS_08020.
- L-Aspartate <=> Oxaloacetate. L-Aspartate + 2-Oxoglutarate <=> Oxaloacetate + L-Glutamate (R00355, EC 2.6.1.1). Catalysed by aspartate aminotransferase: YSS_03810.
- L-Asparagine => L-Aspartate. L-Asparagine + H2O <=> L-Aspartate + Ammonia (R00485, EC 3.5.1.1). Catalysed by L-asparaginase: ansB (YSS_00150).
- L-Aspartate => Fumarate. L-Aspartate <=> Fumarate + Ammonia (R00490, EC 4.3.1.1). Catalysed by aspartate ammonia-lyase: aspA (YSS_00430).
- L-Aspartate <=> D-Aspartate (R00491, EC 5.1.1.13). Catalysed by aspartate racemase: YSS_00420.
- L-Aspartate => N6-(1,2-Dicarboxyethyl)-AMP. GTP + IMP + L-Aspartate <=> GDP + Orthophosphate + N6-(1,2-Dicarboxyethyl)-AMP (R01135, EC 6.3.4.4). Catalysed by adenylosuccinate synthase: YSS_07995.
- N6-(1,2-Dicarboxyethyl)-AMP => Fumarate. N6-(1,2-Dicarboxyethyl)-AMP <=> Fumarate + AMP (R01083, EC 4.3.2.2). Catalysed by adenylosuccinate lyase: YSS_00120.
- L-Aspartate => N-Carbamoyl-L-aspartate. Carbamoyl phosphate + L-Aspartate <=> Orthophosphate + N-Carbamoyl-L-aspartate (R01397, EC 2.1.3.2). Catalysed by aspartate carbamoyltransferase catalytic subunit: YSS_05965.
- L-Aspartate => N-(L-Arginino)succinate. ATP + L-Citrulline + L-Aspartate <=> AMP + Diphosphate + N-(L-Arginino)succinate (R01954, EC 6.3.4.5). Catalysed by argininosuccinate synthase: YSS_03035.
- N-(L-Arginino)succinate => Fumarate. N-(L-Arginino)succinate <=> Fumarate + L-Arginine (R01086, EC 4.3.2.1). Catalysed by argininosuccinate lyase: YSS_04920.

Name of this pathway: Alanine, aspartate and glutamate metabolism - Campylobacter coli RM4661
KEGG pathway ccy00250
Class: Metabolism > Amino acid metabolism
